Pathway: Taurine and hypotaurine metabolism - Bacillus amyloliquefaciens LFB112
KEGG pathway bamf00430
Organism: Bacillus amyloliquefaciens LFB112 (Prokaryotes > Bacteria > Bacilli > Bacillus)
Projected from a reference pathway through KEGG orthologs, so not all of it need apply to this organism.
Class: Metabolism > Metabolism of other amino acids

Phosphate acetyltransferase-acetate kinase pathway, acetyl-CoA => acetate (module M00579, complete in this genome)
Step 1: Acetyl-CoA <=> Acetyl phosphate. Acetyl-CoA + Orthophosphate <=> CoA + Acetyl phosphate (R00230, EC 2.3.1.8). Catalysed by phosphate acetyltransferase: eutD (U722_18620).
Step 2: Acetyl phosphate <=> Acetate. ATP + Acetate <=> ADP + Acetyl phosphate (R00315, EC 2.7.2.1). Catalysed by acetate kinase: U722_14315.

Further reactions
L-Glutamate => 2-Oxoglutarate. L-Glutamate + NAD+ + H2O <=> 2-Oxoglutarate + Ammonia + NADH + H+ (R00243, EC 1.4.1.2). Catalysed by glutamate dehydrogenase: U722_11520, U722_18690.
Taurine => 5-L-Glutamyl-taurine. (5-L-Glutamyl)-peptide + Taurine <=> Peptide + 5-L-Glutamyl-taurine (R01687, EC 2.3.2.2). Catalysed by gamma-glutamyltranspeptidase / glutathione hydrolase: U722_10120, U722_17835.
Taurine + Pyruvate <=> Sulfoacetaldehyde + L-Alanine (R05652, EC 2.6.1.77). Catalysed by taurine-pyruvate aminotransferase: U722_04800.
L-Alanine <=> Pyruvate. L-Alanine + NAD+ + H2O <=> Pyruvate + Ammonia + NADH + H+ (R00396, EC 1.4.1.1). Catalysed by alanine dehydrogenase: U722_15620.

Modules complete in this genome
Phosphate acetyltransferase-acetate kinase pathway, acetyl-CoA => acetate (M00579)
